A KEGG organism pathway
Organism: Pseudoblastomonas flavescens (Prokaryotes > Bacteria > Alphaproteobacteria > Pseudoblastomonas) (part 1 of 7)
The steps and any description are KEGG's general ones. This genome's genes are matched to them by orthology.

[Reaction sequence 1]
(1) Acetyl-[acyl-carrier protein] + Malonyl-[acyl-carrier protein] <=> Acetoacetyl-[acp]. Acetyl-[acyl-carrier protein] + Malonyl-[acyl-carrier protein] <=> Acetoacetyl-[acp] + CO2 + Acyl-carrier protein (R04355, EC 2.3.1.179). Catalysed by 3-oxoacyl-[acyl-carrier-protein] synthase II: fabF (QQW98_13285).
(2) Acetoacetyl-[acp] <=> (3R)-3-Hydroxybutanoyl-[acyl-carrier protein]. (3R)-3-Hydroxybutanoyl-[acyl-carrier protein] + NADP+ <=> Acetoacetyl-[acp] + NADPH + H+ (R04533, EC 1.1.1.100). Catalysed by 3-oxoacyl-[acyl-carrier protein] reductase: fabG (QQW98_10620).
(3) (3R)-3-Hydroxybutanoyl-[acyl-carrier protein] <=> But-2-enoyl-[acyl-carrier protein]. (3R)-3-Hydroxybutanoyl-[acyl-carrier protein] <=> But-2-enoyl-[acyl-carrier protein] + H2O (R04428, EC 4.2.1.59). Catalysed by 3-hydroxyacyl-[acyl-carrier-protein] dehydratase: fabZ (QQW98_13455).
(4) But-2-enoyl-[acyl-carrier protein] <=> Butyryl-[acp]. Butyryl-[acp] + NAD+ <=> But-2-enoyl-[acyl-carrier protein] + NADH + H+ (R04429, EC 1.3.1.9). Catalysed by enoyl-[acyl-carrier protein] reductase I: fabI (QQW98_04800); enoyl-[acyl-carrier protein] reductase II: QQW98_06275. Alternatively: Butyryl-[acp] + NADP+ <=> But-2-enoyl-[acyl-carrier protein] + NADPH + H+ (R04430, EC 1.3.1.10). Catalysed by enoyl-[acyl-carrier protein] reductase I: fabI.
(5) Butyryl-[acp] + Malonyl-[acyl-carrier protein] <=> 3-Oxohexanoyl-[acp]. Butyryl-[acp] + Malonyl-[acyl-carrier protein] <=> 3-Oxohexanoyl-[acp] + CO2 + Acyl-carrier protein (R04952, EC 2.3.1.179). Catalysed by 3-oxoacyl-[acyl-carrier-protein] synthase II: fabF.
(6) 3-Oxohexanoyl-[acp] <=> (3R)-3-Hydroxyhexanoyl-[acyl-carrier protein]. (3R)-3-Hydroxyhexanoyl-[acyl-carrier protein] + NADP+ <=> 3-Oxohexanoyl-[acp] + NADPH + H+ (R04953, EC 1.1.1.100). Catalysed by 3-oxoacyl-[acyl-carrier protein] reductase: fabG.
(7) (3R)-3-Hydroxyhexanoyl-[acyl-carrier protein] <=> trans-Hex-2-enoyl-[acp]. (3R)-3-Hydroxyhexanoyl-[acyl-carrier protein] <=> trans-Hex-2-enoyl-[acp] + H2O (R04954, EC 4.2.1.59). Catalysed by 3-hydroxyacyl-[acyl-carrier-protein] dehydratase: fabZ.
(8) trans-Hex-2-enoyl-[acp] <=> Hexanoyl-[acp]. Hexanoyl-[acp] + NAD+ <=> trans-Hex-2-enoyl-[acp] + NADH + H+ (R04955, EC 1.3.1.9). Catalysed by enoyl-[acyl-carrier protein] reductase I: fabI; enoyl-[acyl-carrier protein] reductase II: QQW98_06275. Alternatively: Hexanoyl-[acp] + NADP+ <=> trans-Hex-2-enoyl-[acp] + NADPH + H+ (R04956, EC 1.3.1.10). Catalysed by enoyl-[acyl-carrier protein] reductase I: fabI.
(9) Hexanoyl-[acp] + Malonyl-[acyl-carrier protein] <=> 3-Oxooctanoyl-[acp]. Hexanoyl-[acp] + Malonyl-[acyl-carrier protein] <=> 3-Oxooctanoyl-[acp] + CO2 + Acyl-carrier protein (R04957, EC 2.3.1.179). Catalysed by 3-oxoacyl-[acyl-carrier-protein] synthase II: fabF.
(10) 3-Oxooctanoyl-[acp] <=> (3R)-3-Hydroxyoctanoyl-[acyl-carrier protein]. (3R)-3-Hydroxyoctanoyl-[acyl-carrier protein] + NADP+ <=> 3-Oxooctanoyl-[acp] + NADPH + H+ (R04536, EC 1.1.1.100). Catalysed by 3-oxoacyl-[acyl-carrier protein] reductase: fabG.
(11) (3R)-3-Hydroxyoctanoyl-[acyl-carrier protein] <=> trans-Oct-2-enoyl-[acp]. (3R)-3-Hydroxyoctanoyl-[acyl-carrier protein] <=> trans-Oct-2-enoyl-[acp] + H2O (R04537, EC 4.2.1.59). Catalysed by 3-hydroxyacyl-[acyl-carrier-protein] dehydratase: fabZ.
(12) trans-Oct-2-enoyl-[acp] <=> Octanoyl-[acp]. Octanoyl-[acp] + NAD+ <=> trans-Oct-2-enoyl-[acp] + NADH + H+ (R04958, EC 1.3.1.9). Catalysed by enoyl-[acyl-carrier protein] reductase I: fabI; enoyl-[acyl-carrier protein] reductase II: QQW98_06275. Alternatively: Octanoyl-[acp] + NADP+ <=> trans-Oct-2-enoyl-[acp] + NADPH + H+ (R04959, EC 1.3.1.10). Catalysed by enoyl-[acyl-carrier protein] reductase I: fabI.
(13) Octanoyl-[acp] + Malonyl-[acyl-carrier protein] <=> 3-Oxodecanoyl-[acp]. Octanoyl-[acp] + Malonyl-[acyl-carrier protein] <=> 3-Oxodecanoyl-[acp] + CO2 + Acyl-carrier protein (R04960, EC 2.3.1.179). Catalysed by 3-oxoacyl-[acyl-carrier-protein] synthase II: fabF.
(14) 3-Oxodecanoyl-[acp] <=> (3R)-3-Hydroxydecanoyl-[acyl-carrier protein]. (3R)-3-Hydroxydecanoyl-[acyl-carrier protein] + NADP+ <=> 3-Oxodecanoyl-[acp] + NADPH (R04534, EC 1.1.1.100). Catalysed by 3-oxoacyl-[acyl-carrier protein] reductase: fabG.
(15) (3R)-3-Hydroxydecanoyl-[acyl-carrier protein] <=> trans-Dec-2-enoyl-[acp]. (3R)-3-Hydroxydecanoyl-[acyl-carrier protein] <=> trans-Dec-2-enoyl-[acp] + H2O (R04535, EC 4.2.1.59). Catalysed by 3-hydroxyacyl-[acyl-carrier-protein] dehydratase: fabZ.
(16) trans-Dec-2-enoyl-[acp] <=> Decanoyl-[acp]. Decanoyl-[acp] + NAD+ <=> trans-Dec-2-enoyl-[acp] + NADH + H+ (R04961, EC 1.3.1.9). Catalysed by enoyl-[acyl-carrier protein] reductase I: fabI; enoyl-[acyl-carrier protein] reductase II: QQW98_06275. Alternatively: Decanoyl-[acp] + NADP+ <=> trans-Dec-2-enoyl-[acp] + NADPH + H+ (R04962, EC 1.3.1.10). Catalysed by enoyl-[acyl-carrier protein] reductase I: fabI.
(17) Decanoyl-[acp] + Malonyl-[acyl-carrier protein] <=> 3-Oxododecanoyl-[acp]. Decanoyl-[acp] + Malonyl-[acyl-carrier protein] <=> 3-Oxododecanoyl-[acp] + CO2 + Acyl-carrier protein (R04963, EC 2.3.1.179). Catalysed by 3-oxoacyl-[acyl-carrier-protein] synthase II: fabF.
(18) 3-Oxododecanoyl-[acp] <=> (3R)-3-Hydroxydodecanoyl-[acyl-carrier protein]. (3R)-3-Hydroxydodecanoyl-[acyl-carrier protein] + NADP+ <=> 3-Oxododecanoyl-[acp] + NADPH + H+ (R04964, EC 1.1.1.100). Catalysed by 3-oxoacyl-[acyl-carrier protein] reductase: fabG.
(19) (3R)-3-Hydroxydodecanoyl-[acyl-carrier protein] <=> trans-Dodec-2-enoyl-[acp]. (3R)-3-Hydroxydodecanoyl-[acyl-carrier protein] <=> trans-Dodec-2-enoyl-[acp] + H2O (R04965, EC 4.2.1.59). Catalysed by 3-hydroxyacyl-[acyl-carrier-protein] dehydratase: fabZ.
(20) trans-Dodec-2-enoyl-[acp] <=> Dodecanoyl-[acyl-carrier protein]. Dodecanoyl-[acyl-carrier protein] + NAD+ <=> trans-Dodec-2-enoyl-[acp] + NADH + H+ (R04724, EC 1.3.1.9). Catalysed by enoyl-[acyl-carrier protein] reductase I: fabI; enoyl-[acyl-carrier protein] reductase II: QQW98_06275. Alternatively: Dodecanoyl-[acyl-carrier protein] + NADP+ <=> trans-Dodec-2-enoyl-[acp] + NADPH + H+ (R04725, EC 1.3.1.10). Catalysed by enoyl-[acyl-carrier protein] reductase I: fabI.
(21) Dodecanoyl-[acyl-carrier protein] + Malonyl-[acyl-carrier protein] <=> 3-Oxotetradecanoyl-[acp]. Dodecanoyl-[acyl-carrier protein] + Malonyl-[acyl-carrier protein] <=> 3-Oxotetradecanoyl-[acp] + CO2 + Acyl-carrier protein (R04726, EC 2.3.1.179). Catalysed by 3-oxoacyl-[acyl-carrier-protein] synthase II: fabF.
(22) 3-Oxotetradecanoyl-[acp] <=> (3R)-3-Hydroxytetradecanoyl-[acyl-carrier protein]. (3R)-3-Hydroxytetradecanoyl-[acyl-carrier protein] + NADP+ <=> 3-Oxotetradecanoyl-[acp] + NADPH + H+ (R04566, EC 1.1.1.100). Catalysed by 3-oxoacyl-[acyl-carrier protein] reductase: fabG.
(23) (3R)-3-Hydroxytetradecanoyl-[acyl-carrier protein] <=> trans-Tetradec-2-enoyl-[acp]. (3R)-3-Hydroxytetradecanoyl-[acyl-carrier protein] <=> trans-Tetradec-2-enoyl-[acp] + H2O (R04568, EC 4.2.1.59). Catalysed by 3-hydroxyacyl-[acyl-carrier-protein] dehydratase: fabZ.
(24) trans-Tetradec-2-enoyl-[acp] <=> Tetradecanoyl-[acp]. Tetradecanoyl-[acp] + NAD+ <=> trans-Tetradec-2-enoyl-[acp] + NADH + H+ (R04966, EC 1.3.1.9). Catalysed by enoyl-[acyl-carrier protein] reductase I: fabI; enoyl-[acyl-carrier protein] reductase II: QQW98_06275. Alternatively: Tetradecanoyl-[acp] + NADP+ <=> trans-Tetradec-2-enoyl-[acp] + NADPH + H+ (R04967, EC 1.3.1.10). Catalysed by enoyl-[acyl-carrier protein] reductase I: fabI.
(25) Tetradecanoyl-[acp] + Malonyl-[acyl-carrier protein] <=> 3-Oxohexadecanoyl-[acp]. Tetradecanoyl-[acp] + Malonyl-[acyl-carrier protein] <=> 3-Oxohexadecanoyl-[acp] + CO2 + Acyl-carrier protein (R04968, EC 2.3.1.179). Catalysed by 3-oxoacyl-[acyl-carrier-protein] synthase II: fabF.
(26) 3-Oxohexadecanoyl-[acp] <=> (3R)-3-Hydroxypalmitoyl-[acyl-carrier protein]. (3R)-3-Hydroxypalmitoyl-[acyl-carrier protein] + NADP+ <=> 3-Oxohexadecanoyl-[acp] + NADPH + H+ (R04543, EC 1.1.1.100). Catalysed by 3-oxoacyl-[acyl-carrier protein] reductase: fabG.
(27) (3R)-3-Hydroxypalmitoyl-[acyl-carrier protein] <=> trans-Hexadec-2-enoyl-[acp]. (3R)-3-Hydroxypalmitoyl-[acyl-carrier protein] <=> trans-Hexadec-2-enoyl-[acp] + H2O (R04544, EC 4.2.1.59). Catalysed by 3-hydroxyacyl-[acyl-carrier-protein] dehydratase: fabZ.
(28) trans-Hexadec-2-enoyl-[acp] <=> Hexadecanoyl-[acp]. Hexadecanoyl-[acp] + NAD+ <=> trans-Hexadec-2-enoyl-[acp] + NADH + H+ (R04969, EC 1.3.1.9). Catalysed by enoyl-[acyl-carrier protein] reductase I: fabI; enoyl-[acyl-carrier protein] reductase II: QQW98_06275. Alternatively: Hexadecanoyl-[acp] + NADP+ <=> trans-Hexadec-2-enoyl-[acp] + NADPH + H+ (R04970, EC 1.3.1.10). Catalysed by enoyl-[acyl-carrier protein] reductase I: fabI.

[Reaction sequence 2]
(1) Acetyl-CoA + Oxaloacetate <=> Citrate. Citrate + CoA <=> Acetyl-CoA + H2O + Oxaloacetate (R00351, EC 2.3.3.1). Catalysed by citrate synthase: QQW98_11075.
(2) Citrate <=> Isocitrate. Citrate <=> cis-Aconitate + H2O (R01325, EC 4.2.1.3). Catalysed by aconitate hydratase: acnA (QQW98_07275). Then: Isocitrate <=> cis-Aconitate + H2O (R01900, EC 4.2.1.3). Catalysed by aconitate hydratase: acnA. Alternatively: Citrate <=> Isocitrate (R01324, EC 4.2.1.3). Catalysed by aconitate hydratase: acnA.
(3) Isocitrate <=> 2-Oxoglutarate. Isocitrate + NADP+ <=> Oxalosuccinate + NADPH + H+ (R01899, EC 1.1.1.42). Catalysed by isocitrate dehydrogenase: QQW98_10285. Then: Oxalosuccinate <=> 2-Oxoglutarate + CO2 (R00268, EC 1.1.1.42). Catalysed by isocitrate dehydrogenase: QQW98_10285. Alternatively: Isocitrate + NADP+ <=> 2-Oxoglutarate + CO2 + NADPH + H+ (R00267, EC 1.1.1.42). Catalysed by isocitrate dehydrogenase: QQW98_10285.
(4) 2-Oxoglutarate + Enzyme N6-(lipoyl)lysine => [Dihydrolipoyllysine-residue succinyltransferase] S-succinyldihydrolipoyllysine. 2-Oxoglutarate + Thiamin diphosphate <=> 3-Carboxy-1-hydroxypropyl-ThPP + CO2 (R00621, EC 1.2.4.2). Catalysed by 2-oxoglutarate dehydrogenase E1 component: QQW98_10000. Then: 3-Carboxy-1-hydroxypropyl-ThPP + Enzyme N6-(lipoyl)lysine <=> [Dihydrolipoyllysine-residue succinyltransferase] S-succinyldihydrolipoyllysine + Thiamin diphosphate (R03316, EC 1.2.4.2). Catalysed by 2-oxoglutarate dehydrogenase E1 component: QQW98_10000. Alternatively: 2-Oxoglutarate + Enzyme N6-(lipoyl)lysine <=> [Dihydrolipoyllysine-residue succinyltransferase] S-succinyldihydrolipoyllysine + CO2 (R01700, EC 1.2.4.2). Catalysed by 2-oxoglutarate dehydrogenase E1 component: QQW98_10000.
(5) [Dihydrolipoyllysine-residue succinyltransferase] S-succinyldihydrolipoyllysine => Succinyl-CoA + Enzyme N6-(dihydrolipoyl)lysine. Succinyl-CoA + Enzyme N6-(dihydrolipoyl)lysine <=> CoA + [Dihydrolipoyllysine-residue succinyltransferase] S-succinyldihydrolipoyllysine (R02570, EC 2.3.1.61). Catalysed by 2-oxoglutarate dehydrogenase E2 component (dihydrolipoamide succinyltransferase): odhB (QQW98_09995).
(6) Enzyme N6-(dihydrolipoyl)lysine <=> Enzyme N6-(lipoyl)lysine. Enzyme N6-(dihydrolipoyl)lysine + NAD+ <=> Enzyme N6-(lipoyl)lysine + NADH + H+ (R07618, EC 1.8.1.4). Catalysed by dihydrolipoyl dehydrogenase: lpdA (QQW98_09990), lpdA (QQW98_11515).
Alternative to steps 4-5: 2-Oxoglutarate <=> Succinyl-CoA. 2 Reduced ferredoxin + Succinyl-CoA + CO2 + 2 H+ <=> 2 Oxidized ferredoxin + 2-Oxoglutarate + CoA (R01197, EC 1.2.7.11, 1.2.7.3). Catalysed by 2-oxoglutarate/2-oxoacid ferredoxin oxidoreductase subunit alpha: QQW98_10845; 2-oxoglutarate/2-oxoacid ferredoxin oxidoreductase subunit beta: QQW98_10850.
(7) Succinyl-CoA <=> Succinate. ATP + Succinate + CoA <=> ADP + Orthophosphate + Succinyl-CoA (R00405, EC 6.2.1.5). Catalysed by succinyl-CoA synthetase alpha subunit: sucD (QQW98_10010); succinyl-CoA synthetase beta subunit: sucC (QQW98_04700).
(8) Succinate <=> Fumarate. Quinone + Succinate <=> Hydroquinone + Fumarate (R02164, EC 1.3.5.1). Catalysed by succinate dehydrogenase flavoprotein subunit: sdhA (QQW98_10790); succinate dehydrogenase iron-sulfur subunit: QQW98_12670; succinate dehydrogenase cytochrome b subunit: sdhC (QQW98_10780); succinate dehydrogenase membrane anchor subunit: sdhD (QQW98_10785).
(9) Fumarate <=> (S)-Malate. (S)-Malate <=> Fumarate + H2O (R01082, EC 4.2.1.2). Catalysed by fumarate hydratase, class I: QQW98_05155.
(10) (S)-Malate <=> Oxaloacetate. (S)-Malate + NAD+ <=> Oxaloacetate + NADH + H+ (R00342, EC 1.1.1.37). Catalysed by malate dehydrogenase: mdh (QQW98_10015).

[Reaction sequence 3 (genes listed for only part of it)]
(1) GTP <=> Formamidopyrimidine nucleoside triphosphate. GTP + H2O <=> Formamidopyrimidine nucleoside triphosphate (R00428, EC 3.5.4.16). Catalysed by GTP cyclohydrolase IA: folE (QQW98_12990).
(2) Formamidopyrimidine nucleoside triphosphate <=> 2,5-Diaminopyrimidine nucleoside triphosphate. Formamidopyrimidine nucleoside triphosphate + H2O <=> 2,5-Diaminopyrimidine nucleoside triphosphate + Formate (R05046, EC 3.5.4.16). Catalysed by GTP cyclohydrolase IA: folE.
(3) 2,5-Diaminopyrimidine nucleoside triphosphate <=> 2,5-Diamino-6-(5'-triphosphoryl-3',4'-trihydroxy-2'-oxopentyl)-amino-4-oxopyrimidine (R05048, EC 3.5.4.16). Catalysed by GTP cyclohydrolase IA: folE.
(4) 2,5-Diamino-6-(5'-triphosphoryl-3',4'-trihydroxy-2'-oxopentyl)-amino-4-oxopyrimidine <=> 7,8-Dihydroneopterin 3'-triphosphate. 7,8-Dihydroneopterin 3'-triphosphate + H2O <=> 2,5-Diamino-6-(5'-triphosphoryl-3',4'-trihydroxy-2'-oxopentyl)-amino-4-oxopyrimidine (R04639, EC 3.5.4.16). Catalysed by GTP cyclohydrolase IA: folE.
(5) 7,8-Dihydroneopterin 3'-triphosphate <=> Dihydroneopterin phosphate. Reaction R04638. No gene is listed for this step.
(6) Dihydroneopterin phosphate <=> 7,8-Dihydroneopterin. Reaction R04621. No gene is listed for this step.
Alternative to steps 5-6: 7,8-Dihydroneopterin 3'-triphosphate <=> 7,8-Dihydroneopterin. 7,8-Dihydroneopterin 3'-triphosphate + 3 H2O <=> 7,8-Dihydroneopterin + 3 Orthophosphate (R04620, EC 3.1.3.1). Catalysed by alkaline phosphatase D: QQW98_05780, QQW98_11470.
(7) 7,8-Dihydroneopterin <=> 6-(Hydroxymethyl)-7,8-dihydropterin. 7,8-Dihydroneopterin <=> Glycolaldehyde + 6-(Hydroxymethyl)-7,8-dihydropterin (R03504, EC 4.1.2.25). Catalysed by 7,8-dihydroneopterin aldolase/epimerase/oxygenase: QQW98_00905.
(8) 6-(Hydroxymethyl)-7,8-dihydropterin <=> 6-Hydroxymethyl-7,8-dihydropterin diphosphate. ATP + 6-(Hydroxymethyl)-7,8-dihydropterin <=> AMP + 6-Hydroxymethyl-7,8-dihydropterin diphosphate (R03503, EC 2.7.6.3). Catalysed by 2-amino-4-hydroxy-6-hydroxymethyldihydropteridine diphosphokinase: folK (QQW98_03205).
(9) From the product of step 7: 6-(Hydroxymethyl)-7,8-dihydropterin <=> Dihydropteroate. 6-(Hydroxymethyl)-7,8-dihydropterin + 4-Aminobenzoate <=> Dihydropteroate + H2O (R03066, EC 2.5.1.15). Catalysed by dihydropteroate synthase: folP (QQW98_00485).
(10) From the product of step 8: 6-Hydroxymethyl-7,8-dihydropterin diphosphate <=> Dihydropteroate. 6-Hydroxymethyl-7,8-dihydropterin diphosphate + 4-Aminobenzoate <=> Diphosphate + Dihydropteroate (R03067, EC 2.5.1.15). Catalysed by dihydropteroate synthase: folP.
(11) Dihydropteroate <=> Dihydrofolate. ATP + Dihydropteroate + L-Glutamate <=> ADP + Orthophosphate + Dihydrofolate (R02237, EC 6.3.2.12, 6.3.2.17). Catalysed by dihydrofolate synthase / folylpolyglutamate synthase: QQW98_10380.
(12) Dihydrofolate <=> Tetrahydrofolate. Tetrahydrofolate + NAD+ <=> Dihydrofolate + NADH + H+ (R00936, EC 1.5.1.3). Catalysed by dihydrofolate reductase: QQW98_04650. Alternatively: Tetrahydrofolate + NADP+ <=> Dihydrofolate + NADPH + H+ (R00939, EC 1.5.1.3). Catalysed by dihydrofolate reductase: QQW98_04650.

[Reaction sequence 4]
(1) 5-Phospho-alpha-D-ribose 1-diphosphate + L-Glutamine <=> 5-Phosphoribosylamine. 5-Phosphoribosylamine + Diphosphate + L-Glutamate <=> L-Glutamine + 5-Phospho-alpha-D-ribose 1-diphosphate + H2O (R01072, EC 2.4.2.14). Catalysed by amidophosphoribosyltransferase: purF (QQW98_12640).
(2) 5-Phosphoribosylamine <=> 5'-Phosphoribosylglycinamide. ATP + 5-Phosphoribosylamine + Glycine <=> ADP + Orthophosphate + 5'-Phosphoribosylglycinamide (R04144, EC 6.3.4.13). Catalysed by phosphoribosylamine---glycine ligase: purD (QQW98_05345).
(3) 5'-Phosphoribosylglycinamide <=> 5'-Phosphoribosyl-N-formylglycinamide. 10-Formyltetrahydrofolate + 5'-Phosphoribosylglycinamide <=> Tetrahydrofolate + 5'-Phosphoribosyl-N-formylglycinamide (R04325, EC 2.1.2.2). Catalysed by phosphoribosylglycinamide formyltransferase 1: purN (QQW98_01470). Alternatively: Formate + ATP + 5'-Phosphoribosylglycinamide <=> ADP + Orthophosphate + 5'-Phosphoribosyl-N-formylglycinamide (R06974, EC 6.3.1.21). Catalysed by phosphoribosylglycinamide formyltransferase 2: purT (QQW98_06270).
(4) 5'-Phosphoribosyl-N-formylglycinamide <=> 2-(Formamido)-N1-(5'-phosphoribosyl)acetamidine. ATP + 5'-Phosphoribosyl-N-formylglycinamide + L-Glutamine + H2O <=> ADP + Orthophosphate + 2-(Formamido)-N1-(5'-phosphoribosyl)acetamidine + L-Glutamate (R04463, EC 6.3.5.3). Catalysed by phosphoribosylformylglycinamidine synthase subunit PurS: purS (QQW98_01400); phosphoribosylformylglycinamidine synthase subunit PurQ / glutaminase: purQ (QQW98_01405); phosphoribosylformylglycinamidine synthase subunit PurL: purL (QQW98_12210).
(5) 2-(Formamido)-N1-(5'-phosphoribosyl)acetamidine <=> Aminoimidazole ribotide. ATP + 2-(Formamido)-N1-(5'-phosphoribosyl)acetamidine <=> ADP + Orthophosphate + Aminoimidazole ribotide (R04208, EC 6.3.3.1). Catalysed by phosphoribosylformylglycinamidine cyclo-ligase: purM (QQW98_01465).
(6) Aminoimidazole ribotide <=> 5-Carboxyamino-1-(5-phospho-D-ribosyl)imidazole. ATP + Aminoimidazole ribotide + HCO3- <=> ADP + Orthophosphate + 5-Carboxyamino-1-(5-phospho-D-ribosyl)imidazole (R07404, EC 6.3.4.18). Catalysed by 5-(carboxyamino)imidazole ribonucleotide synthase: QQW98_04645.
(7) 5-Carboxyamino-1-(5-phospho-D-ribosyl)imidazole <=> 1-(5-Phospho-D-ribosyl)-5-amino-4-imidazolecarboxylate (R07405, EC 5.4.99.18). Catalysed by 5-(carboxyamino)imidazole ribonucleotide mutase: purE (QQW98_04640).
(8) 1-(5-Phospho-D-ribosyl)-5-amino-4-imidazolecarboxylate <=> 1-(5'-Phosphoribosyl)-5-amino-4-(N-succinocarboxamide)-imidazole. ATP + 1-(5-Phospho-D-ribosyl)-5-amino-4-imidazolecarboxylate + L-Aspartate <=> ADP + Orthophosphate + 1-(5'-Phosphoribosyl)-5-amino-4-(N-succinocarboxamide)-imidazole (R04591, EC 6.3.2.6). Catalysed by phosphoribosylaminoimidazole-succinocarboxamide synthase: QQW98_01385.
(9) 1-(5'-Phosphoribosyl)-5-amino-4-(N-succinocarboxamide)-imidazole <=> 1-(5'-Phosphoribosyl)-5-amino-4-imidazolecarboxamide. 1-(5'-Phosphoribosyl)-5-amino-4-(N-succinocarboxamide)-imidazole <=> Fumarate + 1-(5'-Phosphoribosyl)-5-amino-4-imidazolecarboxamide (R04559, EC 4.3.2.2). Catalysed by adenylosuccinate lyase: purB (QQW98_10415).
(10) 1-(5'-Phosphoribosyl)-5-amino-4-imidazolecarboxamide <=> 1-(5'-Phosphoribosyl)-5-formamido-4-imidazolecarboxamide. 10-Formyltetrahydrofolate + 1-(5'-Phosphoribosyl)-5-amino-4-imidazolecarboxamide <=> Tetrahydrofolate + 1-(5'-Phosphoribosyl)-5-formamido-4-imidazolecarboxamide (R04560, EC 2.1.2.3). Catalysed by phosphoribosylaminoimidazolecarboxamide formyltransferase / IMP cyclohydrolase: purH (QQW98_05650).
(11) 1-(5'-Phosphoribosyl)-5-formamido-4-imidazolecarboxamide <=> IMP. IMP + H2O <=> 1-(5'-Phosphoribosyl)-5-formamido-4-imidazolecarboxamide (R01127, EC 3.5.4.10). Catalysed by phosphoribosylaminoimidazolecarboxamide formyltransferase / IMP cyclohydrolase: purH.

[Reaction sequence 5]
(1) Pyruvate <=> (S)-2-Acetolactate. (S)-2-Acetolactate + CO2 <=> 2 Pyruvate (R00226, EC 2.2.1.6). Catalysed by acetolactate synthase I/II/III large subunit: QQW98_09065, ilvG (QQW98_11365), QQW98_13345; acetolactate synthase I/III small subunit: QQW98_11360.
(2) (S)-2-Acetolactate <=> 3-Hydroxy-3-methyl-2-oxobutanoic acid (R05071, EC 1.1.1.86). Catalysed by ketol-acid reductoisomerase: ilvC (QQW98_11370), ilvC (QQW98_12235).
(3) 3-Hydroxy-3-methyl-2-oxobutanoic acid => (R)-2,3-Dihydroxy-3-methylbutanoate. (R)-2,3-Dihydroxy-3-methylbutanoate + NADP+ <=> 3-Hydroxy-3-methyl-2-oxobutanoic acid + NADPH + H+ (R04440, EC 1.1.1.86). Catalysed by ketol-acid reductoisomerase: ilvC.
Alternative to steps 2-3: (S)-2-Acetolactate => (R)-2,3-Dihydroxy-3-methylbutanoate. (R)-2,3-Dihydroxy-3-methylbutanoate + NADP+ <=> (S)-2-Acetolactate + NADPH + H+ (R04439, EC 1.1.1.86). Catalysed by ketol-acid reductoisomerase: ilvC.
(4) (R)-2,3-Dihydroxy-3-methylbutanoate <=> 3-Methyl-2-oxobutanoic acid. (R)-2,3-Dihydroxy-3-methylbutanoate <=> 3-Methyl-2-oxobutanoic acid + H2O (R04441, EC 4.2.1.9). Catalysed by dihydroxy-acid dehydratase: ilvD (QQW98_11375).
(5) 3-Methyl-2-oxobutanoic acid <=> L-Valine. L-Valine + 2-Oxoglutarate <=> 3-Methyl-2-oxobutanoic acid + L-Glutamate (R01214, EC 2.6.1.42). Catalysed by branched-chain amino acid aminotransferase: QQW98_00920, QQW98_11510.
(6) New starting compound: 2-Oxobutanoate <=> (S)-2-Aceto-2-hydroxybutanoate. Pyruvate + 2-Oxobutanoate <=> (S)-2-Aceto-2-hydroxybutanoate + CO2 (R08648, EC 2.2.1.6). Catalysed by acetolactate synthase I/II/III large subunit: QQW98_09065, ilvG, QQW98_13345; acetolactate synthase I/III small subunit: QQW98_11360.
(7) (S)-2-Aceto-2-hydroxybutanoate <=> (R)-3-Hydroxy-3-methyl-2-oxopentanoate (R05069, EC 1.1.1.86). Catalysed by ketol-acid reductoisomerase: ilvC.
(8) (R)-3-Hydroxy-3-methyl-2-oxopentanoate => (R)-2,3-Dihydroxy-3-methylpentanoate. (R)-2,3-Dihydroxy-3-methylpentanoate + NADP+ <=> (R)-3-Hydroxy-3-methyl-2-oxopentanoate + NADPH + H+ (R05068, EC 1.1.1.86). Catalysed by ketol-acid reductoisomerase: ilvC.
(9) (R)-2,3-Dihydroxy-3-methylpentanoate <=> (S)-3-Methyl-2-oxopentanoic acid. (R)-2,3-Dihydroxy-3-methylpentanoate <=> (S)-3-Methyl-2-oxopentanoic acid + H2O (R05070, EC 4.2.1.9). Catalysed by dihydroxy-acid dehydratase: ilvD.
(10) (S)-3-Methyl-2-oxopentanoic acid <=> L-Isoleucine. L-Isoleucine + 2-Oxoglutarate <=> (S)-3-Methyl-2-oxopentanoic acid + L-Glutamate (R02199, EC 2.6.1.42). Catalysed by branched-chain amino acid aminotransferase: QQW98_00920, QQW98_11510.

[Reaction sequence 6]
(1) 5-Phospho-alpha-D-ribose 1-diphosphate <=> 1-(5-Phospho-D-ribosyl)-ATP. 1-(5-Phospho-D-ribosyl)-ATP + Diphosphate <=> ATP + 5-Phospho-alpha-D-ribose 1-diphosphate (R01071, EC 2.4.2.17). Catalysed by ATP phosphoribosyltransferase: hisG (QQW98_01210); ATP phosphoribosyltransferase regulatory subunit: QQW98_09515.
(2) 1-(5-Phospho-D-ribosyl)-ATP <=> Phosphoribosyl-AMP. 1-(5-Phospho-D-ribosyl)-ATP + H2O <=> Phosphoribosyl-AMP + Diphosphate (R04035, EC 3.6.1.31). Catalysed by phosphoribosyl-ATP pyrophosphohydrolase: QQW98_08845.
(3) Phosphoribosyl-AMP <=> 5-(5-Phospho-D-ribosylaminoformimino)-1-(5-phosphoribosyl)-imidazole-4-carboxamide. Phosphoribosyl-AMP + H2O <=> 5-(5-Phospho-D-ribosylaminoformimino)-1-(5-phosphoribosyl)-imidazole-4-carboxamide (R04037, EC 3.5.4.19). Catalysed by phosphoribosyl-AMP cyclohydrolase: hisI (QQW98_11765).
(4) 5-(5-Phospho-D-ribosylaminoformimino)-1-(5-phosphoribosyl)-imidazole-4-carboxamide <=> N-(5'-Phospho-D-1'-ribulosylformimino)-5-amino-1-(5''-phospho-D-ribosyl)-4-imidazolecarboxamide (R04640, EC 5.3.1.16). Catalysed by phosphoribosylformimino-5-aminoimidazole carboxamide ribotide isomerase: hisA (QQW98_08830).
(5) N-(5'-Phospho-D-1'-ribulosylformimino)-5-amino-1-(5''-phospho-D-ribosyl)-4-imidazolecarboxamide <=> D-erythro-1-(Imidazol-4-yl)glycerol 3-phosphate. N-(5'-Phospho-D-1'-ribulosylformimino)-5-amino-1-(5''-phospho-D-ribosyl)-4-imidazolecarboxamide + L-Glutamine <=> D-erythro-1-(Imidazol-4-yl)glycerol 3-phosphate + 1-(5'-Phosphoribosyl)-5-amino-4-imidazolecarboxamide + L-Glutamate (R04558, EC 4.3.2.10). Catalysed by imidazole glycerol-phosphate synthase subunit HisF: hisF (QQW98_08835); imidazole glycerol-phosphate synthase subunit HisH: hisH (QQW98_08825).
(6) D-erythro-1-(Imidazol-4-yl)glycerol 3-phosphate <=> 3-(Imidazol-4-yl)-2-oxopropyl phosphate. D-erythro-1-(Imidazol-4-yl)glycerol 3-phosphate <=> 3-(Imidazol-4-yl)-2-oxopropyl phosphate + H2O (R03457, EC 4.2.1.19). Catalysed by imidazoleglycerol-phosphate dehydratase: hisB (QQW98_08820).
(7) 3-(Imidazol-4-yl)-2-oxopropyl phosphate <=> L-Histidinol phosphate. L-Histidinol phosphate + 2-Oxoglutarate <=> 3-(Imidazol-4-yl)-2-oxopropyl phosphate + L-Glutamate (R03243, EC 2.6.1.9). Catalysed by histidinol-phosphate aminotransferase: QQW98_03345.
(8) L-Histidinol phosphate <=> L-Histidinol. L-Histidinol phosphate + H2O <=> L-Histidinol + Orthophosphate (R03013, EC 3.1.3.15). Catalysed by histidinol-phosphatase: QQW98_04430.
(9) L-Histidinol <=> L-Histidinal. L-Histidinol + NAD+ <=> L-Histidinal + NADH + H+ (R03012, EC 1.1.1.23). Catalysed by histidinol dehydrogenase: hisD (QQW98_01215).
(10) L-Histidinal <=> L-Histidine. L-Histidinal + H2O + NAD+ <=> L-Histidine + NADH + H+ (R01163, EC 1.1.1.23). Catalysed by histidinol dehydrogenase: hisD.

[Reaction sequence 7]
(1) L-Aspartate <=> 4-Phospho-L-aspartate. ATP + L-Aspartate <=> ADP + 4-Phospho-L-aspartate (R00480, EC 2.7.2.4). Catalysed by aspartate kinase: QQW98_06265.
(2) 4-Phospho-L-aspartate <=> L-Aspartate 4-semialdehyde. L-Aspartate 4-semialdehyde + Orthophosphate + NADP+ <=> 4-Phospho-L-aspartate + NADPH + H+ (R02291, EC 1.2.1.11). Catalysed by aspartate-semialdehyde dehydrogenase: QQW98_10530.
(3) L-Aspartate 4-semialdehyde <=> (2S,4S)-4-Hydroxy-2,3,4,5-tetrahydrodipicolinate. L-Aspartate 4-semialdehyde + Pyruvate <=> (2S,4S)-4-Hydroxy-2,3,4,5-tetrahydrodipicolinate + H2O (R10147, EC 4.3.3.7). Catalysed by 4-hydroxy-tetrahydrodipicolinate synthase: dapA (QQW98_10215).
(4) (2S,4S)-4-Hydroxy-2,3,4,5-tetrahydrodipicolinate <=> 2,3,4,5-Tetrahydrodipicolinate. 2,3,4,5-Tetrahydrodipicolinate + NAD+ + H2O <=> (2S,4S)-4-Hydroxy-2,3,4,5-tetrahydrodipicolinate + NADH + H+ (R04198, EC 1.17.1.8). Catalysed by 4-hydroxy-tetrahydrodipicolinate reductase: dapB (QQW98_07130). Alternatively: 2,3,4,5-Tetrahydrodipicolinate + NADP+ + H2O <=> (2S,4S)-4-Hydroxy-2,3,4,5-tetrahydrodipicolinate + NADPH + H+ (R04199, EC 1.17.1.8). Catalysed by 4-hydroxy-tetrahydrodipicolinate reductase: dapB.
(5) 2,3,4,5-Tetrahydrodipicolinate <=> N-Succinyl-2-L-amino-6-oxoheptanedioate. Succinyl-CoA + 2,3,4,5-Tetrahydrodipicolinate + H2O <=> CoA + N-Succinyl-2-L-amino-6-oxoheptanedioate (R04365, EC 2.3.1.117). Catalysed by 2,3,4,5-tetrahydropyridine-2,6-dicarboxylate N-succinyltransferase: dapD (QQW98_08750).
(6) N-Succinyl-2-L-amino-6-oxoheptanedioate <=> N-Succinyl-LL-2,6-diaminoheptanedioate. N-Succinyl-LL-2,6-diaminoheptanedioate + 2-Oxoglutarate <=> N-Succinyl-2-L-amino-6-oxoheptanedioate + L-Glutamate (R04475, EC 2.6.1.17). Catalysed by acetylornithine/N-succinyldiaminopimelate aminotransferase: QQW98_04350.
(7) N-Succinyl-LL-2,6-diaminoheptanedioate <=> LL-2,6-Diaminoheptanedioate. N-Succinyl-LL-2,6-diaminoheptanedioate + H2O <=> Succinate + LL-2,6-Diaminoheptanedioate (R02734, EC 3.5.1.18). Catalysed by succinyl-diaminopimelate desuccinylase: dapE (QQW98_07110).
(8) LL-2,6-Diaminoheptanedioate <=> meso-2,6-Diaminoheptanedioate (R02735, EC 5.1.1.7). Catalysed by diaminopimelate epimerase: dapF (QQW98_13360).
(9) meso-2,6-Diaminoheptanedioate <=> L-Lysine. meso-2,6-Diaminoheptanedioate <=> L-Lysine + CO2 (R00451, EC 4.1.1.20). Catalysed by diaminopimelate decarboxylase: lysA (QQW98_09580), QQW98_12760.

This pathway is Metabolic pathways - Pseudoblastomonas flavescens.
KEGG pathway aflv01100
Class: Pathway map
